One subsystem of Lactobacillus buchneri NRRL B-30929 (jmcamza/biotech-strains-gems), a genome-scale metabolic model of an organism or community that the file does not name: 16 reactions and 17 genes.
The model file names no subsystems; reactions are grouped by the subsystem or pathway that their identifiers have in BiGG, VMH, KEGG or MetaCyc, so a group may be only a fragment of its pathway.

- 4-Aminobutanoate + 2-Oxoglutarate → L-Glutamate + Succinic semialdehyde in the cytosol. 4-aminobutyrate transaminase (EC 2.6.1.19), encoded by WP_013729075.1.
- Acetyl-CoA + L-Glutamate → N-Acetyl-L-glutamate + CoA + H+ in the cytosol. N-acetylglutamate synthase (EC 2.3.1.1), encoded by WP_013728547.1.
- N-Acetyl-L-glutamate + ATP → N-Acetyl-L-glutamyl 5-phosphate + ADP in the cytosol. Acetylglutamate kinase (EC 2.7.2.8), encoded by WP_013728546.1.
- N-Acetyl-L-glutamate 5-semialdehyde + NADP+ + Phosphate ⇌ N-Acetyl-L-glutamyl 5-phosphate + H+ + NADPH in the cytosol. N-acetyl-g-glutamyl-phosphate reductase (EC 1.2.1.38), encoded by WP_013728548.1.
- N2-Acetyl-L-ornithine + 2-Oxoglutarate ⇌ N-Acetyl-L-glutamate 5-semialdehyde + L-Glutamate in the cytosol. Acetylornithine transaminase (EC 2.6.1.11), encoded by WP_013728545.1.
- ATP + L-Glutamate → ADP + L-Glutamate 5-phosphate in the cytosol. Glutamate 5-kinase (EC 2.7.2.11), encoded by WP_013728773.1.
- L-Glutamate 5-phosphate + H+ + NADPH → L-Glutamate 5-semialdehyde + NADP+ + Phosphate in the cytosol. Glutamate-5-semialdehyde dehydrogenase (EC 1.2.1.41), encoded by WP_013728774.1.
- L-Glutamate 5-semialdehyde → 1-Pyrroline-5-carboxylate + H+ + H2O in the cytosol. L-glutamate 5-semialdehyde dehydratase (spontaneous), spontaneous (no gene).
- 1-Pyrroline-5-carboxylate + 2 H+ + NADPH → NADP+ + L-Proline in the cytosol. Pyrroline-5-carboxylate reductase (EC 1.5.1.2), encoded by WP_013728293.1.
- 1-Pyrroline-5-carboxylate + 2 H+ + NADH → NAD+ + L-Proline in the cytosol. Pyrroline-5-carboxylate reductase(nadh) (EC 1.5.99.8), encoded by WP_013728293.1.
- H2O + NAD+ + Succinic semialdehyde → 2 H+ + NADH + Succinate in the cytosol. Succinate-semialdehyde dehydrogenase (NAD) (EC 1.2.1.24), encoded by WP_013726928.1 or WP_013727188.1.
- H2O + NADP+ + Succinic semialdehyde → 2 H+ + NADPH + Succinate in the cytosol. Succinate-semialdehyde dehydrogenase (NADP) (EC 1.2.1.79), encoded by WP_013726928.1 or WP_013727188.1.
- 2 ATP + L-Glutamine + H2O + Bicarbonate → 2 ADP + Carbamoyl phosphate + L-Glutamate + 2 H+ + Phosphate in the cytosol. Carbamoyl-phosphate synthase (glutamine-hydrolysing) (EC 6.3.5.5), encoded by (WP_013727109.1 and WP_013727110.1) or (WP_013727110.1 and WP_013727898.1).
- Carbamoyl phosphate + Ornithine ⇌ L-Citrulline + H+ + Phosphate in the cytosol. Ornithine carbamoyltransferase (EC 2.1.3.3), encoded by WP_013727150.1 or WP_013727294.1.
- L-Aspartate + ATP + L-Citrulline → AMP + N(omega)-(L-Arginino)succinate + H+ + Diphosphate in the cytosol. Argininosuccinate synthase (EC 6.3.4.5), encoded by WP_013727582.1.
- N(omega)-(L-Arginino)succinate ⇌ L-Arginine + Fumarate in the cytosol. Argininosuccinate lyase (EC 4.3.2.1), encoded by WP_013727583.1.

Genes: WP_013729075.1, WP_013728546.1, WP_013728547.1, WP_013728545.1, WP_013728548.1, WP_013727583.1, WP_013727582.1, WP_013727109.1, WP_013727110.1, WP_013727898.1, WP_013728774.1, WP_013728773.1, WP_013727150.1, WP_013727294.1, WP_013728293.1, WP_013726928.1, WP_013727188.1

Subsystem: Arginine and proline metabolism